# Cardiolipin Biosynthesis CL(i-15:0/18:0/21:0/25:0) (SMP0698573)

Organism: Rattus norvegicus
Category: Metabolite Pathway / Metabolic
Propagated by homology from SMP0240401

## Description
Cardiolipin (CL) is an important component of the inner mitochondrial membrane where it constitutes about 20% of the total lipid composition. It is essential for the optimal function of numerous enzymes that are involved in mitochondrial energy metabolism (Wikipedia). Cardiolipin biosynthesis occurs mainly in the mitochondria, but there also exists an alternative synthesis route for CDP-diacylglycerol that takes place in the endoplasmic reticulum. This second route may supplement this pathway. All membrane-localized enzymes are coloured dark green in the image. First, dihydroxyacetone phosphate (or glycerone phosphate) from glycolysis is used by the cytosolic enzyme glycerol-3-phosphate dehydrogenase [NAD(+)] to synthesize sn-glycerol 3-phosphate. Second, the mitochondrial outer membrane enzyme glycerol-3-phosphate acyltransferase esterifies an acyl-group to the sn-1 position of sn-glycerol 3-phosphate to form 1-acyl-sn-glycerol 3-phosphate (lysophosphatidic acid or LPA). Third, the enzyme 1-acyl-sn-glycerol-3-phosphate acyltransferase converts LPA into phosphatidic acid (PA or 1,2-diacyl-sn-glycerol 3-phosphate) by esterifying an acyl-group to the sn-2 position of the glycerol backbone. PA is then transferred to the inner mitochondrial membrane to continue cardiolipin synthesis. Fourth, magnesium-dependent phosphatidate cytidylyltransferase catalyzes the conversion of PA into CDP-diacylglycerol. Fifth, CDP-diacylglycerol--glycerol-3-phosphate 3-phosphatidyltransferase synthesizes phosphatidylglycerophosphate (PGP). Sixth, phosphatidylglycerophosphatase and protein-tyrosine phosphatase dephosphorylates PGP to form phosphatidylglycerol (PG). Last, cardiolipin synthase catalyzes the synthesis of cardiolipin by transferring a phosphatidyl group from a second CDP-diacylglycerol to PG. It requires a divalent metal cation cofactor.

## References
PMID 15057822, PMID 22673903, PMID 15489334, PMID 15632090